1581050.0 (lanl/friendlyNets): Reactions with no subsystem (part 1 of 2)
Organism: Corynebacterium sp. HMSC04H06
203 reactions and 184 genes.

- fa6 + ATP + CoA -> AMP + fa6coa + PPi in the cytosol. FACOAL160(ISO) (EC 6.2.1.3), encoded by WP_246819258.1 or WP_070767981.1 or WP_070768914.1 or WP_246819257.1 or WP_070767789.1.
- NAD + (S,S)-2,3-Butanediol <-> NADH + (S)-Acetoin + H+ in the cytosol. (S,S)-Butane-2,3-diol:NAD+ oxidoreductase, encoded by WP_070768514.1 or WP_070768527.1.
- -> DNA replication in the cytosol. DNA replication, encoded by WP_070769504.1 or WP_070769537.1 or WP_246819253.1 or ((WP_070768635.1 or WP_070767984.1) and WP_070767834.1 and (WP_070362918.1 or WP_070768786.1) and WP_070768285.1 and WP_070768100.1 and WP_070767837.1 and WP_070768359.1 and WP_070769042.1 and WP_070767844.1 and WP_246819207.1 and WP_070767835.1 and WP_070769511.1 and WP_083319083.1 and WP_246819236.1) or WP_070768834.1.
- 0.00719528 Siroheme + 0.0251172 Phosphatidylglycerol dioctadecanoyl + 0.00309563 Stearoyllipoteichoic acid (n=24), linked, unsubstituted + 0.00309563 Stearoyllipoteichoic acid (n=24), linked, glucose substituted + 0.0251172 phosphatidylethanolamine dioctadecanoyl + 0.0251172 Stearoylcardiolipin (B. subtilis) + 0.00309563 Stearoyllipoteichoic acid (n=24), linked, N-acetyl-D-glucosamine + 0.00309563 tcam + 0.00719528 Ca2+ + 0.00719528 GSH + 0.00309563 Stearoyllipoteichoic acid (n=24), linked, D-alanine substituted + 0.00719528 Cl- + 0.0116907 dGTP + 0.00719528 S-Adenosyl-L-methionine + 0.409331 Glycine + 0.176189 L-Phenylalanine + RNA transcription + Protein biosynthesis + 0.161028 L-Proline + 0.00719528 Calomide + 0.00719528 Mn2+ + 0.00719528 Tetrahydrofolate + 0.00719528 FAD + 0.0544956 L-Tryptophan + 0.0151845 TTP + 0.0424026 GTP + 0.00309563 glycerol teichoic acid (n=45), linked, unsubstituted + 0.11104 L-Tyrosine + 0.186842 L-Threonine + 0.267561 L-Alanine + 0.00719528 Sulfate + 0.0261242 CTP + 0.261005 L-Glutamine + 41.2914 ATP + 0.00719528 NADP + 0.056954 L-Cysteine + 0.00719528 Fe2+ + 0.00719528 BIOT + 0.193398 L-Arginine + 0.00719528 Heme + 0.00719528 Putrescine + 0.34746 L-Leucine + 0.00719528 UDP-N-acetylglucosamine + 0.00719528 CoA + 0.00719528 ACP + 0.00719528 Spermidine + 0.148326 L-Aspartate + 0.00719528 TPP + 0.00309563 glycerol teichoic acid (n=45), linked, D-ala substituted + 0.00719528 Mg + 0.00309563 Bactoprenyl diphosphate + 0.00719528 NAD + DNA replication + 0.261005 L-Glutamate + 0.00309563 Peptidoglycan polymer (n subunits) + 0.0151845 dATP + 0.00719528 FMN + 0.00719528 K+ + 0.216753 L-Serine + 0.00719528 Zn2+ + 0.00719528 Menaquinone 8 + 0.307716 L-Valine + 0.148326 L-Asparagine + 41.257 H+ + 0.0819482 L-Histidine + 0.113498 L-Methionine + 0.0116907 dCTP + 0.00719528 Riboflavin + 0.270429 L-Isoleucine + 0.0282247 UTP + 0.00719528 5-Methyltetrahydrofolate + 0.00719528 fe3 + 0.323695 L-Lysine + 0.00719528 10-Formyltetrahydrofolate + 0.00309563 glycerol teichoic acid (n=45), linked, glucose substituted + 0.00719528 Ubiquinone-8 + 0.00719528 Co2+ + 0.00719528 Cu2+ + 0.00719528 Pyridoxal phosphate + 0.00719528 2-Demethylmenaquinone 8 -> 0.00719528 Cobinamide + 0.00719528 Dimethylbenzimidazole + Biomass + 41.2498 Phosphate + 0.00719528 apo-ACP + 41.257 ADP + 0.0123825 Peptidoglycan polymer (n-1 subunits) + 45.354 H2O + 0.184897 PPi in the cytosol. biomass, no gene assigned.
- Prenol-45n teichoic acid-glucose substituted + Peptidoglycan polymer (n-1 subunits) <-> glycerol teichoic acid (n=45), linked, glucose substituted + H+ + Undecaprenylphosphate in the cytosol. Teichoic acid (glucose substituted) export (EC 3.6.3.40), encoded by WP_070768846.1.
- Prenol-45n teichoic acid + Peptidoglycan polymer (n-1 subunits) <-> glycerol teichoic acid (n=45), linked, unsubstituted + H+ + Undecaprenylphosphate in the cytosol. Teichoic acid (unsubstituted) export (EC 3.6.3.40), encoded by WP_070768846.1.
- Prenol-45n teichoic acid-alanine substituted + Peptidoglycan polymer (n-1 subunits) <-> glycerol teichoic acid (n=45), linked, D-ala substituted + H+ + Undecaprenylphosphate in the cytosol. Teichoic acid (D-alanine substituted) export (EC 3.6.3.40), encoded by WP_070768846.1.
- Undecaprenyl-diphospho-N-acetylmuramoyl--N-acetylglucosamine-L-ala-D-glu-meso-2-6-diaminopimeloyl-D-ala-D-ala + Peptidoglycan polymer (n-1 subunits) <-> Bactoprenyl diphosphate + Peptidoglycan polymer (n subunits) in the cytosol. Peptidoglycan subunit synthesis, encoded by WP_070768882.1 or WP_246819250.1.
- gly-asp-L + H2O <-> Glycine + L-Aspartate in the cytosol. aminopeptidase (EC 3.4.13.18), encoded by WP_070769076.1 or WP_070767827.1 or WP_256381263.1 or WP_070769457.1 or WP_070768343.1 or WP_070769613.1.
- Gly-Phe + H2O <-> L-Phenylalanine + Glycine in the cytosol. Gly-Phe aminopeptidase (EC 3.4.11.2), encoded by WP_070769076.1 or WP_070767827.1 or WP_256381263.1 or WP_070769457.1 or WP_070768343.1 or WP_070769613.1.
- H2O + L-alanylglycine <-> L-Alanine + Glycine in the cytosol. aminopeptidase (EC 3.4.13.18), encoded by WP_070769076.1 or WP_070767827.1 or WP_256381263.1 or WP_070769457.1 or WP_070768343.1 or WP_070769613.1.
- Gly-Tyr + H2O <-> Glycine + L-Tyrosine in the cytosol. Gly-Try aminopeptidase (EC 3.4.11.2), encoded by WP_070769076.1 or WP_070767827.1 or WP_256381263.1 or WP_070769457.1 or WP_070768343.1 or WP_070769613.1.
- Gly-Gln + H2O <-> Glycine + L-Glutamine in the cytosol. aminopeptidase (EC 3.4.13.18), encoded by WP_070769076.1 or WP_070767827.1 or WP_256381263.1 or WP_070769457.1 or WP_070768343.1 or WP_070769613.1.
- Gly-Cys + H2O <-> Glycine + L-Cysteine in the cytosol. Gly-Cys aminopeptidase (EC 3.4.11.2), encoded by WP_070769076.1 or WP_070767827.1 or WP_256381263.1 or WP_070769457.1 or WP_070768343.1 or WP_070769613.1.
- gly-glu-L + H2O <-> L-Glutamate + Glycine in the cytosol. methionyl aminopeptidase, encoded by WP_070769076.1 or WP_070767827.1 or WP_256381263.1 or WP_070769457.1 or WP_070768343.1 or WP_070769613.1.
- 10-Formyltetrahydrofolate + ATP + L-Glutamate -> 10-Formyl-THF-L-glutamate + ADP + Phosphate + H+ in the cytosol. 10-Formyltetrahydrofolate:L-glutamate ligase (ADP-forming) (EC 6.3.2.12, 6.3.2.17), encoded by WP_246819266.1 and WP_246819266.1.
- H2O + ala-L-glu-L <-> L-Glutamate + L-Alanine in the cytosol. methionyl aminopeptidase, encoded by WP_070769076.1 or WP_070767827.1 or WP_256381263.1 or WP_070769457.1 or WP_070768343.1 or WP_070769613.1.
- H2O + ala-L-Thr-L <-> L-Threonine + L-Alanine in the cytosol. methionyl aminopeptidase, encoded by WP_070769076.1 or WP_070767827.1 or WP_256381263.1 or WP_070769457.1 or WP_070768343.1 or WP_070769613.1.
- Ala-Gln + H2O <-> L-Alanine + L-Glutamine in the cytosol. aminopeptidase (EC 3.4.13.18), encoded by WP_070769076.1 or WP_070767827.1 or WP_256381263.1 or WP_070769457.1 or WP_070768343.1 or WP_070769613.1.
- H2O + ala-L-asp-L <-> L-Alanine + L-Aspartate in the cytosol. aminopeptidase (EC 3.4.13.18), encoded by WP_070769076.1 or WP_070767827.1 or WP_256381263.1 or WP_070769457.1 or WP_070768343.1 or WP_070769613.1.
- Ala-His + H2O <-> L-Alanine + L-Histidine in the cytosol. aminopeptidase (EC 3.4.13.18), encoded by WP_070769076.1 or WP_070767827.1 or WP_256381263.1 or WP_070769457.1 or WP_070768343.1 or WP_070769613.1.
- met-L-ala-L + H2O + H+ <-> L-Alanine + L-Methionine in the cytosol. methionyl aminopeptidase, encoded by WP_070769076.1 or WP_070767827.1 or WP_256381263.1 or WP_070769457.1 or WP_070768343.1 or WP_070769613.1.
- H2O + Gly-Met <-> Glycine + L-Methionine in the cytosol. aminopeptidase (EC 3.4.13.18), encoded by WP_070769076.1 or WP_070767827.1 or WP_256381263.1 or WP_070769457.1 or WP_070768343.1 or WP_070769613.1.
- Gly-Leu + H2O <-> Glycine + L-Leucine in the cytosol. Gly-Leu aminopeptidase (EC 3.4.11.2), encoded by WP_070769076.1 or WP_070767827.1 or WP_256381263.1 or WP_070769457.1 or WP_070768343.1 or WP_070769613.1.
- H2O + gly-asn-L <-> Glycine + L-Asparagine in the cytosol. methionyl aminopeptidase, encoded by WP_070769076.1 or WP_070767827.1 or WP_256381263.1 or WP_070769457.1 or WP_070768343.1 or WP_070769613.1.
- GTP + Sulfate + H2O + ATP -> Phosphate + GDP + APS + PPi + H+ in the cytosol. Sulfate adenyltransferase, encoded by WP_070768414.1 and WP_070768415.1.
- APS + trdrd -> AMP + H+ + Sulfite + trdox in the cytosol. AMP,sulfite:thioredoxin-disulfide oxidoreductase(adenosine-5'-phosphosulfate-forming) (EC 1.8.4.10), encoded by WP_070768416.1.
- 3 Oxidizedferredoxin + 3 H2O + H2S <-> 3 Reducedferredoxin + 6 H+ + Sulfite in the cytosol. sulphite reductase (EC 1.8.7.1), encoded by WP_070768733.1.
- NADP + H+ + Reducedferredoxin <-> NADPH + Oxidizedferredoxin in the cytosol. Ferredoxin:NADP+ oxidoreductase (EC 1.18.1.2), encoded by WP_070768385.1.
- Peptide-L-methionine + H2O + trdox <-> Peptide-L-methionine (R)-S-oxide + trdrd in the cytosol. peptide-methionine:thioredoxin-disulfide S-oxidoreductase (EC 1.8.4.12), encoded by WP_070768300.1.
- H2S2O3 + O-Acetyl-L-serine + trdrd -> Acetate + Sulfite + H+ + L-Cysteine + trdox in the cytosol. O3-acetyl-L-serine:thiosulfate 2-amino-2-carboxyethyltransferase (reducing, L-cysteine-forming) (EC 2.5.1.47, 2.5.1.49), encoded by WP_070768599.1.
- H2O2 + trdrd -> 2 H2O + trdox in the cytosol. hydrogen peroxide reductase (thioredoxin) (EC 1.11.1.-), encoded by WP_070769609.1.
- Succinylbenzoyl-CoA -> CoA + 1-4-Dihydroxy-2-naphthoate in the cytosol. O-Succinylbenzoyl-CoA 1,4-dihydroxy-2-naphthoate-lyase (EC 4.1.3.36), encoded by WP_070768155.1.
- 1-Acyl-sn-glycero-3-phosphoethanolamine hexadec-9-enoyl + H2O <-> Glycerophosphoethanolamine + hexadecenoate + H+ in the cytosol. Lysophospholipase L1 (2-acylglycerophosphoethanolamine, n-C16:1) (periplasm) (EC 3.1.1.5), encoded by WP_070769453.1.
- 2-Acyl-sn-glycero-3-phosphoethanolamine dodecanoyl + H2O <-> H+ + Glycerophosphoethanolamine + ddca in the cytosol. Lysophospholipase L2 (2-acylglycerophosphoethanolamine, n-C12:0) (EC 3.1.1.5), encoded by WP_070769453.1.
- L-2-Lysophosphatidylethanolamine + H2O <-> H+ + Glycerophosphoethanolamine + octadecenoate in the cytosol. Lysophospholipase L1 (2-acylglycerophosphoethanolamine, n-C18:1) (periplasm) (EC 3.1.1.5), encoded by WP_070769453.1.
- 2-Acyl-sn-glycero-3-phosphoethanolamine (n-C16:0) + H2O <-> Palmitate + H+ + Glycerophosphoethanolamine in the cytosol. Lysophospholipase L2 (2-acylglycerophosphoethanolamine, n-C16:0) (EC 3.1.1.5), encoded by WP_070769453.1.
- 1-hexadecanoyl-sn-glycerol 3-phosphate + H2O <-> 2 H+ + Glycerol-3-phosphate + Palmitate in the cytosol. Lysophospholipase L1 (2-acylglycerophosphotidate, n-C16:0) (periplasm) (EC 3.1.1.5), encoded by WP_070769453.1.
- Glycerol-3-phosphate + CDP-1,2-diisopentadecanoylglycerol <-> Diisopentadecanoylphosphatidylglycerophosphate + CMP in the cytosol. isopentadecanoyl-CDPdiacylglycerol:sn-glycerol-3-phosphate 3-phosphatidyltransferase (EC 2.7.8.5), encoded by WP_070768473.1.
- 2-dodecanoyl-sn-glycerol 3-phosphate + H2O <-> ddca + 2 H+ + Glycerol-3-phosphate in the cytosol. Lysophospholipase L2 (2-acylglycerophosphotidate, n-C12:0) (EC 3.1.1.5), encoded by WP_070769453.1.
- 1-dodecanoyl-sn-glycerol 3-phosphate + H2O <-> H+ + Glycerol-3-phosphate + ddca in the cytosol. Lysophospholipase L1 (2-acylglycerophosphotidate, n-C12:0) (periplasm) (EC 3.1.1.5), encoded by WP_070769453.1.
- 2-octadec-11-enoyl-sn-glycerol 3-phosphate + H2O <-> octadecenoate + 2 H+ + Glycerol-3-phosphate in the cytosol. Lysophospholipase L2 (2-acylglycerophosphotidate, n-C18:1) (EC 3.1.1.5), encoded by WP_070769453.1.
- 1-octadec-11-enoyl-sn-glycerol 3-phosphate + H2O <-> 2 H+ + Glycerol-3-phosphate + octadecenoate in the cytosol. Lysophospholipase L1 (2-acylglycerophosphotidate, n-C18:1) (periplasm) (EC 3.1.1.5), encoded by WP_070769453.1.
- CDP-1,2-dianteisopentadecanoylglycerol + Glycerol-3-phosphate <-> Dianteisopentadecanoylphosphatidylglycerophosphate + CMP in the cytosol. anteisopentadecanoyl-CDPdiacylglycerol:sn-glycerol-3-phosphate 3-phosphatidyltransferase (EC 2.7.8.5), encoded by WP_070768473.1.
- CDP-1,2-dihexadecanoylglycerol + Glycerol-3-phosphate <-> Phosphatidylglycerophosphate dihexadecanoyl + CMP in the cytosol. Phosphatidylglycerol synthase (n-C16:0) (EC 2.7.8.5), encoded by WP_070768473.1.
- CDP-1,2-dioctadec-11-enoylglycerol + Glycerol-3-phosphate <-> Phosphatidylglycerophosphate dioctadec-11-enoyl + CMP in the cytosol. Phosphatidylglycerol synthase (n-C18:1) (EC 2.7.8.5), encoded by WP_070768473.1.
- 2-octadecanoyl-sn-glycerol 3-phosphate + H2O <-> ocdca + 2 H+ + Glycerol-3-phosphate in the cytosol. Lysophospholipase L2 (2-acylglycerophosphotidate, n-C18:0) (EC 3.1.1.5), encoded by WP_070769453.1.
- 1-octadecanoyl-sn-glycerol 3-phosphate + H2O <-> H+ + Glycerol-3-phosphate + ocdca in the cytosol. Lysophospholipase L1 (2-acylglycerophosphotidate, n-C18:0) (periplasm) (EC 3.1.1.5), encoded by WP_070769453.1.
- Glycerol-3-phosphate + CDP-1,2-diisohexadecanoylglycerol <-> Diisohexadecanoylphosphatidylglycerophosphate + CMP in the cytosol. isohexadecanoyl-CDPdiacylglycerol:sn-glycerol-3-phosphate 3-phosphatidyltransferase (EC 2.7.8.5), encoded by WP_070768473.1.
- 2-hexadec-9-enoyl-sn-glycerol 3-phosphate + H2O <-> 2 H+ + Glycerol-3-phosphate + hexadecenoate in the cytosol. Lysophospholipase L2 (2-acylglycerophosphotidate, n-C16:1) (EC 3.1.1.5), encoded by WP_070769453.1.
- Glycerol-3-phosphate + CDP-1,2-dioctadecanoylglycerol <-> Phosphatidylglycerophosphate dioctadecanoyl + CMP in the cytosol. Phosphatidylglycerol synthase (n-C18:0) (EC 2.7.8.5), encoded by WP_070768473.1.
- H2O + Phosphatidylglycerophosphate dioctadecanoyl -> Phosphate + H+ + Phosphatidylglycerol dioctadecanoyl in the cytosol. phosphatidylglycerol phosphate phosphatase (n-C18:0) (EC 3.1.3.27), no gene assigned.
- 2 Phosphatidylglycerol dioctadecanoyl -> Glycerol + Stearoylcardiolipin (B. subtilis) in the cytosol. stearoyl-cardiolipin synthase, no gene assigned.
- 2-hexadecanoyl-sn-glycerol 3-phosphate + H2O <-> 2 H+ + Glycerol-3-phosphate + Palmitate in the cytosol. Lysophospholipase L2 (2-acylglycerophosphotidate, n-C16:0) (EC 3.1.1.5), encoded by WP_070769453.1.
- Glycerol-3-phosphate + CDP-1,2-ditetradec-7-enoylglycerol <-> Phosphatidylglycerophosphate ditetradec-7-enoyl + CMP in the cytosol. Phosphatidylglycerol synthase (n-C14:1) (EC 2.7.8.5), encoded by WP_070768473.1.
- 2-tetradecanoyl-sn-glycerol 3-phosphate + H2O <-> 2 H+ + Glycerol-3-phosphate + Myristic acid in the cytosol. Lysophospholipase L2 (2-acylglycerophosphotidate, n-C14:0) (EC 3.1.1.5), encoded by WP_070769453.1.
- Glycerophosphoserine + H2O <-> L-Serine + H+ + Glycerol-3-phosphate in the cytosol. Glycerophosphodiester phosphodiesterase (Glycerophosphoserine) (EC 3.1.4.46), encoded by WP_070768243.1.
- L-Serine + CDP-1,2-dioctadecanoylglycerol -> CMP + 2 H+ + phosphatidylserine dioctadecanoyl in the cytosol. Phosphatidylserine syntase (n-C18:0) (EC 2.7.8.8), no gene assigned.
- phosphatidylserine dioctadecanoyl + 2 H+ -> CO2 + phosphatidylethanolamine dioctadecanoyl in the cytosol. Phosphatidylserine decarboxylase (n-C18:0) (EC 4.1.1.65), no gene assigned.
- Glycerol-3-phosphate + CDP-1,2-dianteisoheptadecanoylglycerol <-> Dianteisoheptadecanoylphosphatidylglycerophosphate + CMP in the cytosol. anteisoheptadecanoyl-CDPdiacylglycerol:sn-glycerol-3-phosphate 3-phosphatidyltransferase (EC 2.7.8.5), encoded by WP_070768473.1.
- CDP-1,2-ditetradecanoylglycerol + Glycerol-3-phosphate <-> Phosphatidylglycerophosphate ditetradecanoyl + CMP in the cytosol. Phosphatidylglycerol synthase (n-C14:0) (EC 2.7.8.5), encoded by WP_070768473.1.
- CDP-1,2-diisoheptadecanoylglycerol + Glycerol-3-phosphate <-> Diisoheptadecanoylphosphatidylglycerophosphate + CMP in the cytosol. isoheptadecanoyl-CDPdiacylglycerol:sn-glycerol-3-phosphate 3-phosphatidyltransferase (EC 2.7.8.5), encoded by WP_070768473.1.
- 1-hexadec-9-enoyl-sn-glycerol 3-phosphate + H2O <-> 2 H+ + Glycerol-3-phosphate + hexadecenoate in the cytosol. Lysophospholipase L1 (2-acylglycerophosphotidate, n-C16:1) (periplasm) (EC 3.1.1.5), encoded by WP_070769453.1.
- Glycerol-3-phosphate + CDP-1,2-diisotetradecanoylglycerol <-> Diisotetradecanoylphosphatidylglycerophosphate + CMP in the cytosol. isotetradecanoyl-CDPdiacylglycerol:sn-glycerol-3-phosphate 3-phosphatidyltransferase (EC 2.7.8.5), encoded by WP_070768473.1.
- H2O + 1-tetradecanoyl-sn-glycerol 3-phosphate <-> H+ + Glycerol-3-phosphate + Myristic acid in the cytosol. Lysophospholipase L1 (2-acylglycerophosphotidate, n-C14:0) (periplasm) (EC 3.1.1.5), encoded by WP_070769453.1.
- Glycerol-3-phosphate + CDP-1,2-didodecanoylglycerol <-> Phosphatidylglycerophosphate didodecanoyl + CMP in the cytosol. Phosphatidylglycerol synthase (n-C12:0) (EC 2.7.8.5), encoded by WP_070768473.1.
- Glycerol-3-phosphate + CDP-1,2-dihexadec-9-enoylglycerol <-> Phosphatidylglycerophosphate dihexadec-9-enoyl + CMP in the cytosol. Phosphatidylglycerol synthase (n-C16:1) (EC 2.7.8.5), encoded by WP_070768473.1.
- 2-Acyl-sn-glycero-3-phosphoethanolamine tetradecanoyl + H2O <-> Myristic acid + H+ + Glycerophosphoethanolamine in the cytosol. Lysophospholipase L2 (2-acylglycerophosphoethanolamine, n-C14:0) (EC 3.1.1.5), encoded by WP_070769453.1.
- 2-Acyl-sn-glycero-3-phosphoethanolamine octadec-11-enoyl + H2O <-> H+ + Glycerophosphoethanolamine + octadecenoate in the cytosol. Lysophospholipase L2 (2-acylglycerophosphoethanolamine, n-C18:1) (EC 3.1.1.5), encoded by WP_070769453.1.
- 2-Acyl-sn-glycero-3-phosphoethanolamine (n-C18:0) + H2O <-> H+ + Glycerophosphoethanolamine + ocdca in the cytosol. Lysophospholipase L2 (2-acylglycerophosphoethanolamine, n-C18:0) (EC 3.1.1.5), encoded by WP_070769453.1.
- 1-Acyl-sn-glycero-3-phosphoethanolamine tetradecanoyl + H2O <-> H+ + Glycerophosphoethanolamine + Myristic acid in the cytosol. Lysophospholipase L1 (2-acylglycerophosphoethanolamine, n-C14:0) (periplasm) (EC 3.1.1.5), encoded by WP_070769453.1.
- 1-Acyl-sn-glycero-3-phosphoethanolamine dodecanoyl + H2O <-> H+ + Glycerophosphoethanolamine + ddca in the cytosol. Lysophospholipase L1 (2-acylglycerophosphoethanolamine, n-C12:0) (periplasm) (EC 3.1.1.5), encoded by WP_070769453.1.
- 1-Acyl-sn-glycero-3-phosphoethanolamine hexadecanoyl + H2O <-> H+ + Palmitate + Glycerophosphoethanolamine in the cytosol. Lysophospholipase L1 (2-acylglycerophosphoethanolamine, n-C16:0) (periplasm) (EC 3.1.1.5), encoded by WP_070769453.1.
- 1-Acyl-sn-glycero-3-phosphoglycerol hexadecanoyl + H2O <-> H+ + Palmitate + Glycerophosphoglycerol in the cytosol. Lysophospholipase L1 (2-acylglycerophosphoglycerol, n-C16:0) (periplasm) (EC 3.1.1.5), encoded by WP_070769453.1.
- 2-Acyl-sn-glycero-3-phosphoglycerol hexadecanoyl + H2O <-> H+ + Palmitate + Glycerophosphoglycerol in the cytosol. Lysophospholipase L2 (2-acylglycerophosphoglycerol, n-C16:0) (EC 3.1.1.5), encoded by WP_070769453.1.
- Glycerophosphoglycerol + H2O -> Glycerol + H+ + Glycerol-3-phosphate in the cytosol. Glycerophosphodiester phosphodiesterase (Glycerophosphoglycerol) (EC 3.1.4.46), encoded by WP_070768243.1.
- 1-Acyl-sn-glycero-3-phosphoglycerol hexadec-9-enoyl + H2O <-> H+ + Glycerophosphoglycerol + hexadecenoate in the cytosol. Lysophospholipase L1 (2-acylglycerophosphoglycerol, n-C16:1) (periplasm) (EC 3.1.1.5), encoded by WP_070769453.1.
- 2-Acyl-sn-glycero-3-phosphoglycerol dodecanoyl + H2O <-> H+ + ddca + Glycerophosphoglycerol in the cytosol. Lysophospholipase L2 (2-acylglycerophosphoglycerol, n-C12:0) (EC 3.1.1.5), encoded by WP_070769453.1.
- 1-Acyl-sn-glycero-3-phosphoglycerol dodecanoyl + H2O <-> H+ + ddca + Glycerophosphoglycerol in the cytosol. Lysophospholipase L1 (2-acylglycerophosphoglycerol, n-C12:0) (periplasm) (EC 3.1.1.5), encoded by WP_070769453.1.
- 1-Acyl-sn-glycero-3-phosphoglycerol octadecanoyl + H2O <-> H+ + ocdca + Glycerophosphoglycerol in the cytosol. Lysophospholipase L1 (2-acylglycerophosphoglycerol, n-C18:0) (periplasm) (EC 3.1.1.5), encoded by WP_070769453.1.
- 2-Acyl-sn-glycero-3-phosphoglycerol octadecanoyl + H2O <-> H+ + ocdca + Glycerophosphoglycerol in the cytosol. Lysophospholipase L2 (2-acylglycerophosphoglycerol, n-C18:0) (EC 3.1.1.5), encoded by WP_070769453.1.
- 1-Acyl-sn-glycero-3-phosphoglycerol tetradec-7-enoyl + H2O <-> H+ + Glycerophosphoglycerol + tetradecenoate in the cytosol. Lysophospholipase L1 (2-acylglycerophosphoglycerol, n-C14:1) (periplasm) (EC 3.1.1.5), encoded by WP_070769453.1.
- 2-Acyl-sn-glycero-3-phosphoglycerol tetradecanoyl + H2O <-> H+ + Glycerophosphoglycerol + Myristic acid in the cytosol. Lysophospholipase L2 (2-acylglycerophosphoglycerol, n-C14:0) (EC 3.1.1.5), encoded by WP_070769453.1.
- 2-Acyl-sn-glycero-3-phosphoglycerol octadec-11-enoyl + H2O <-> H+ + Glycerophosphoglycerol + octadecenoate in the cytosol. Lysophospholipase L2 (2-acylglycerophosphoglycerol, n-C18:1) (EC 3.1.1.5), encoded by WP_070769453.1.
- 1-Acyl-sn-glycero-3-phosphoglycerol tetradecanoyl + H2O <-> H+ + Glycerophosphoglycerol + Myristic acid in the cytosol. Lysophospholipase L1 (2-acylglycerophosphoglycerol, n-C14:0) (periplasm) (EC 3.1.1.5), encoded by WP_070769453.1.
- 1-Acyl-sn-glycero-3-phosphoglycerol octadec-11-enoyl + H2O <-> H+ + Glycerophosphoglycerol + octadecenoate in the cytosol. Lysophospholipase L1 (2-acylglycerophosphoglycerol, n-C18:1) (periplasm) (EC 3.1.1.5), encoded by WP_070769453.1.
- 2-Acyl-sn-glycero-3-phosphoglycerol hexadec-9-enoyl + H2O <-> H+ + Glycerophosphoglycerol + hexadecenoate in the cytosol. Lysophospholipase L2 (2-acylglycerophosphoglycerol, n-C16:1) (EC 3.1.1.5), encoded by WP_070769453.1.
- ATP + CoA + hexadecenoate -> Hexadecenoyl-CoA + PPi + AMP in the cytosol. fatty-acid--CoA ligase (hexadecenoate), peroxisomal, encoded by WP_246819258.1 or WP_070767981.1 or WP_070768914.1 or WP_246819257.1 or WP_070767789.1.
- 2-Acyl-sn-glycero-3-phosphoethanolamine hexadec-9-enoyl + H2O <-> H+ + Glycerophosphoethanolamine + hexadecenoate in the cytosol. Lysophospholipase L2 (2-acylglycerophosphoethanolamine, n-C16:1) (EC 3.1.1.5), encoded by WP_070769453.1.
- 1-Acyl-sn-glycero-3-phosphoethanolamine tetradec-7-enoyl + H2O <-> H+ + Glycerophosphoethanolamine + tetradecenoate in the cytosol. Lysophospholipase L1 (2-acylglycerophosphoethanolamine, n-C14:1) (periplasm) (EC 3.1.1.5), encoded by WP_070769453.1.
- ATP + CoA + octadecenoate -> Octadecenoyl-CoA + PPi + AMP in the cytosol. fatty-acid--CoA ligase (octadecenoate), encoded by WP_246819258.1 or WP_070767981.1 or WP_070768914.1 or WP_246819257.1 or WP_070767789.1.
- Myristoyl-ACP + 1-tetradecanoyl-sn-glycerol 3-phosphate + H+ -> ACP + 1,2-ditetradecanoyl-sn-glycerol 3-phosphate in the cytosol. 1-tetradecanoyl-sn-glycerol 3-phosphate O-acyltransferase (n-C14:0) (EC 2.3.1.51), encoded by WP_070769628.1 or WP_070768253.1.
- CTP + 1,2-ditetradecanoyl-sn-glycerol 3-phosphate -> PPi + H+ + CDP-1,2-ditetradecanoylglycerol in the cytosol. CDP-diacylglycerol synthetase (n-C14:0) (EC 2.7.7.41), encoded by WP_246819309.1.